One subsystem of Path2Models BMID000000141533, a genome-scale metabolic model of Rickettsia canadensis (strain McKiel): 1 reaction and 1 gene.
The model assigns no subsystems; reactions are grouped by the KEGG pathway of their KEGG reaction, so a group may be only a fragment of its pathway. Arrows are two-way because the pipeline did not curate directions.

- 2 H(+) + 3-carboxy-cis,cis-muconate(3-) <=> 3,4-dihydroxybenzoate + dioxygen in the intracellular. Protocatechuate:oxygen 3,4-oxidoreductase (decyclizing) (EC 1.13.11.3), encoded by A1E_03405. KEGG R01631.

Subsystem: Polycyclic aromatic hydrocarbon degradation